Glyoxylate and dicarboxylate metabolism in Escherichia coli DEC7D
Subsystem of AGORA2 Escherichia coli DEC7D, a genome-scale metabolic model of Escherichia coli DEC7D, version 2.01. It holds 21 reactions and 42 genes.

1. 2-Hydroxy-3-oxoadipate glyoxylate-lyase (carboxylating) (2H3OGL)
   2-Hydroxy-3-oxoadipate + CO2 ⇌ 2-Oxoglutarate + glyoxylate + H+  (cytosol)
   Genes: BC04_RS11990

2. glyoxalate carboligase (GLXCL), EC 4.1.1.47
   2 glyoxylate + H+ → 2-Hydroxy-3-oxopropanoate + CO2  (cytosol)
   Genes: WP_001096881.1 or BC04_RS20860
   MetaNetX MNXR2736

3. hydroxypyruvate isomerase (HPYRI), EC 5.3.1.22
   3-hydroxypyruvate ⇌ 2-Hydroxy-3-oxopropanoate  (cytosol)
   Genes: WP_000943556.1 or BC04_RS20855 or BC04_RS09745
   MetaNetX MNXR3014

4. tartronate semialdehyde reductase irreversible (TRSAR)
   2-Hydroxy-3-oxopropanoate + H+ + NADH → D-glycerate + NAD+  (cytosol)
   Genes: (WP_001303675.1 or BC04_RS07030 or WP_000765839.1 or BC04_RS20850) or (BC04_RS07030 or BC04_RS20850 or WP_000765839.1 or WP_001303675.1)

5. Glycerate Kinase (GLYCK2), EC 2.7.1.165, 2.7.1.31
   ATP + D-glycerate → D-Glycerate 2-phosphate + ADP + H+  (cytosol)
   Genes: BC04_RS15365 or BC04_RS11340 or WP_000789751.1
   KEGG R08572; MetaNetX MNXR100329

6. tartronate semialdehyde reductase, NADP (TRSARry), EC 1.1.1.60
   2-Hydroxy-3-oxopropanoate + H+ + NADPH ⇌ D-glycerate + NADP+  (cytosol)
   Genes: (BC04_RS07030 or BC04_RS20850 or WP_000765839.1 or WP_001303675.1) or (WP_001303675.1 or WP_000765839.1 or BC04_RS20850 or BC04_RS07030)
   MetaNetX MNXR6034

7. Glyoxylate Oxidase (GLXO1)
   glyoxylate + H2O + NAD+ → 2 H+ + NADH + oxalate(2-)  (cytosol)
   Genes: WP_000115944.1 or WP_000183978.1 or WP_001075711.1 or WP_000153502.1
   MetaNetX MNXR100304

8. Glyoxylate synthase, reversible (GLXS), EC 2.3.3.9
   CoA + H+ + L-malate ⇌ Acetyl-CoA + glyoxylate + H2O  (cytosol)
   Genes: 868168.3.3620_45.peg or 868168.3.4788_44.peg
   MetaNetX MNXR3388

9. Formate Dehydrogenase (FDH), EC 1.2.1.2
   Formate + NAD+ → CO2 + NADH  (cytosol)
   Genes: BC04_RS16230 or (BC04_RS16240 or BC04_RS16245) or BC04_RS16235 or BC04_RS16110 or (BC04_RS02880 or BC04_RS02875) or BC04_RS02890 or BC04_RS02885 or BC04_RS02870
   Rhea 15988; KEGG R00519; MetaNetX MNXR99475

10. Formamide hydro-lyase (FORAHL)
   Formamide ⇌ hydrogen cyanide + H2O  (cytosol)
   Genes: BC04_RS01330

11. Glycolaldehyde dehydrogenase (GCALDDr), EC 1.2.1.21
   glycolaldehyde + H2O + NAD+ ⇌ glycolate + 2 H+ + NADH  (cytosol)
   Genes: BC04_RS16635
   MetaNetX MNXR2565

12. Glycolate oxidase (GLYCTO1), EC 1.1.3.15
   glycolate + O2 → glyoxylate + Hydrogen peroxide  (cytosol)
   Genes: WP_000026117.1 or (unknown gene and BC04_RS07790)
   Rhea 25314; KEGG R00475; MetaNetX MNXR100338

13. Glycolate oxidase (GLYCTO2), EC 1.1.3.15
   glycolate + Ubiquinone-8 → glyoxylate + Ubiquinol-8  (cytosol)
   Genes: BC04_RS07790 and BC04_RS07795 and BC04_RS07800
   MetaNetX MNXR55600

14. Glycolate oxidase (GLYCTO3), EC 1.1.3.15
   glycolate + Menaquinone 8 → glyoxylate + Menaquinol 8  (cytosol)
   Genes: BC04_RS07800 and BC04_RS07795 and BC04_RS07790
   MetaNetX MNXR69173

15. Glycolate oxidase (GLYCTO4), EC 1.1.3.15
   2-Demethylmenaquinone 8 + glycolate → 2-Demethylmenaquinol 8 + glyoxylate  (cytosol)
   Genes: BC04_RS07800 and BC04_RS07795 and BC04_RS07790
   MetaNetX MNXR69174

16. lacaldehyde reductase (S-propane-1,2-diol forming) (LCARS), EC 1.1.1.77
   H+ + (S)-lactaldehyde + NADH ⇌ (S)-propane-1,2-diol + NAD+  (cytosol)
   Genes: (BC04_RS09430 or WP_000013588.1) or (WP_000013588.1 or BC04_RS09430)
   Rhea 15936; KEGG R02258; MetaNetX MNXR95714

17. Phosphoglycolate Phosphatase (PGLYCP), EC 3.1.3.18
   2-phosphonatoglycolate(3-) + H2O → glycolate + phosphate  (cytosol)
   Genes: WP_001031708.1 or BC04_RS05775
   MetaNetX MNXR4193

18. (R,R)-tartrate carboxy-lyase (D-glycerate-forming), irreversible (TARCGLYLi)
   H+ + L-tartrate → CO2 + D-glycerate  (cytosol)
   Genes: BC04_RS14565 and BC04_RS14565

19. L(+)-tartrate dehydratase (TARTD), EC 4.2.1.32
   L-tartrate → H2O + Oxaloacetate  (cytosol)
   Genes: BC04_RS07340 or BC04_RS07345
   MetaNetX MNXR8544

20. tartrate dehydrogenase (TARTRDH), EC 1.1.1.93
   NAD+ + L-tartrate ⇌ H+ + NADH + Oxaloglycolate  (cytosol)
   Genes: (BC04_RS14565 and BC04_RS14565) or BC04_RS14565
   MetaNetX MNXR93883

21. meso-Tartaric acid:NAD+ oxidoreductase (TARTRDH2), EC 1.1.1.93
   NAD+ + meso-Tartrate ⇌ H+ + NADH + Oxaloglycolate  (cytosol)
   Genes: (BC04_RS14565 and BC04_RS14565) or BC04_RS14565
   MetaNetX MNXR7120